Tyrosine metabolism in an organism or community that the file does not name
Subsystem of bin_48 (hariszaf/microbetag), a genome-scale metabolic model of an organism or community that the file does not name. It holds 6 reactions and 4 genes.
The model file names no subsystems; reactions are grouped by the subsystem or pathway that their identifiers have in BiGG, VMH, KEGG or MetaCyc, so a group may be only a fragment of its pathway.

1. 4 Hydroxyphenylpyruvateoxygen oxidoreductase, EC 1.13.11.27
   3-(4-Hydroxyphenyl)pyruvate + O2 → CO2 + Homogentisate  (cytosol)
   Genes: bin_48_peg_3252

2. Homogentisateoxygen 1 2 oxidoreductase  decyclizing, EC 1.13.11.5
   Homogentisate + O2 → 4 Maleylacetoacetate + H+  (cytosol)
   Genes: bin_48_peg_3254

3. Maleylacetoacetate isomerase, EC 5.2.1.2
   4 Maleylacetoacetate → 4 Fumarylacetoacetate  (cytosol)
   Genes: bin_48_peg_2168

4. Fumarylacetoacetase, EC 3.7.1.2
   4 Fumarylacetoacetate + H2O → Acetoacetate + Fumarate + H+  (cytosol)

5. 2-hydroxyhepta-2,4-diene-1,7-dioate isomerase
   2-Hydroxyhepta-2-4-dienedioate ⇌ 2-Oxohept-3-ene-1,7-dioate  (cytosol)
   Genes: bin_48_peg_1337

6. 2-oxo-hept-3-ene-1,7-dioate hydratase, EC 4.2.1.-
   2-Oxohept-3-ene-1,7-dioate + H2O → 2,4-Dihydroxyhept-2-enedioate  (cytosol)